Path2Models BMID000000140862: Dioxin degradation
Organism: Helicobacter pylori (strain B38)
2 reactions and 1 gene.
The model assigns no subsystems; reactions are grouped by the KEGG pathway of their KEGG reaction, so a group may be only a fragment of its pathway. Arrows are two-way because the pipeline did not curate directions.

- H(+) + NADH(2-) + acetyl-CoA(4-) <=> CoA + acetaldehyde + NAD(+) in the intracellular. acetaldehyde:NAD+ oxidoreductase (CoA-acetylating) (EC 1.2.1.10), no gene assigned.
- (3E)-2-oxohex-3-enedioate <=> (3E)-2-oxohex-3-enedioate in the intracellular. R03966 (EC 5.3.2.-, 5.3.2.6), encoded by HELPY_0908.